Pathway: Nitrogen metabolism - Rhodococcus sp. DK176
KEGG pathway rhde00910
Organism: Rhodococcus sp. DK176
Derived from the reference map by orthology, which does not show that the pathway is active here.
Only part of this genome's gene assignments is listed here.
Class: Metabolism > Energy metabolism

The biological process of the nitrogen cycle is a complex interplay among different microorganisms catalyzing different reactions, where nitrogen is found in various oxidation states ranging from +5 in nitrate to -3 in ammonia. The core nitrogen cycle involves four reduction pathways and two oxidation pathways. Nitrogen fixation is the process of reducing atmospheric molecular nitrogen to ammonia, a biologically useful reduced form incorporated into amino acids and other vital compounds. The ability of fixing atmospheric nitrogen by the nitrogenase enzyme complex is present in restricted prokaryotes (diazotrophs). The other reduction pathways are assimilatory nitrate reduction and dissimilatory nitrate reduction both for conversion to ammonia, and denitrification. Denitrification is a respiration in which nitrate or nitrite is reduced as a terminal electron acceptor under low oxygen or anoxic conditions, producing gaseous nitrogen compounds (N2, NO and N2O) to the atmosphere. The two oxidation pathways are nitrification and anaerobic ammonium oxidation (anammox). Nitrification is the oxidation of ammonia (NH3) with oxygen into nitrite followed by the oxidation of nitrite into nitrate. The first step is performed by ammonia-oxidizing microorganisms (e.g., Nitrosomonas and Nitrosococcus) and the second step by nitrite-oxidizing microorganisms (e.g., Nitrobacter). Anammox is a biochemical process of oxidizing ammonium (NH4+) into dinitrogen gas (N2) using nitrite as an electron acceptor. It occurs in the anammoxosome, a membrane bound compartment inside the cytoplasm, of anammox bacteria (e.g., Planctomycetes).

Dissimilatory nitrate reduction, nitrate => ammonia (module M00530, complete in this genome)
Step 1: Nitrate => Nitrite. Nitrite + Acceptor + H2O <=> Nitrate + Reduced acceptor (R00798, EC 1.7.99.-). Catalysed by nitrate reductase gamma subunit: narI (PSR88_39920). Alternatively: Nitrate + Hydroquinone <=> Nitrite + Quinone + H2O (R09497, EC 1.7.5.1). Catalysed by nitrate reductase gamma subunit: narI.
Step 2: Nitrite => Ammonia. Ammonia + 3 NAD+ + 2 H2O <=> Nitrite + 3 NADH + 3 H+ (R00787, EC 1.7.1.4). Catalysed by nitrite reductase [NAD(P)H] large subunit: nirB (PSR88_04380).

Further reactions
* Nitrite => Ammonia. Ammonia + 3 NADP+ + 2 H2O <=> Nitrite + 3 NADPH + 3 H+ (R00789, EC 1.7.1.4). Catalysed by nitrite reductase [NAD(P)H] large subunit: nirB.
* L-Glutamate <=> Ammonia. L-Glutamate + NADP+ + H2O <=> 2-Oxoglutarate + Ammonia + NADPH + H+ (R00248, EC 1.4.1.4). Catalysed by glutamate dehydrogenase (NADP+): gdhA (PSR88_07115).
* Formamide => Ammonia + Formate. Formamide + H2O <=> Formate + Ammonia (R00524, EC 3.5.1.49). Catalysed by formamidase: fmdA (PSR88_10725).

Modules complete in this genome
* Dissimilatory nitrate reduction, nitrate => ammonia (M00530)
